One subsystem of KBase model GCF_000354175.2, a genome-scale metabolic model of Vibrio alginolyticus NBRC 15630 = ATCC 17749: 4 reactions and 9 genes.
The model file names no subsystems; reactions are grouped by the subsystem or pathway that their identifiers have in BiGG, VMH, KEGG or MetaCyc, so a group may be only a fragment of its pathway.

1. glycerol:NAD+ 2-oxidoreductase, EC 1.1.1.6
   NAD + Glycerol <=> NADH + H+ + Glycerone  (cytosol)
   Genes: N646_RS12660

2. ATP:glycerol 3-phosphotransferase, EC 2.7.1.30
   ATP + Glycerol <=> ADP + H+ + Glycerol-3-phosphate  (cytosol)
   Genes: N646_RS07220

3. Glycerol:NAD+ oxidoreductase, EC 1.1.1.-, 1.1.1.1, 1.1.1.21
   NAD + Glycerol <=> NADH + H+ + D-Glyceraldehyde  (cytosol)
   Genes: N646_RS05940 and N646_RS02335 and N646_RS03275 and N646_RS22640

4. D-Glyceraldehyde:NAD+ oxidoreductase, EC 1.2.1.3
   H2O + NAD + D-Glyceraldehyde => NADH + 2 H+ + Glycerate  (cytosol)
   Genes: N646_RS20545 and N646_RS03700 and N646_RS15640

Genes: N646_RS12660, N646_RS07220, N646_RS05940, N646_RS02335, N646_RS03275, N646_RS22640, N646_RS20545, N646_RS03700, N646_RS15640

Subsystem: Glycerolipid metabolism